Metabolic pathways - Mesorhizobium amorphae (part 10 of 10)
KEGG pathway mamo01100
Organism: Mesorhizobium amorphae (Prokaryotes > Bacteria > Alphaproteobacteria > Mesorhizobium)
Genes are placed on KEGG's reference pathway by orthology. The organism may not use every step.

[Further reactions]
* 3-Oxoacyl-[acyl-carrier protein] <=> (3R)-3-Hydroxyacyl-[acyl-carrier protein]. (3R)-3-Hydroxyacyl-[acyl-carrier protein] + NADP+ <=> 3-Oxoacyl-[acyl-carrier protein] + NADPH + H+ (R02767, EC 1.1.1.100). Catalysed by 3-oxoacyl-[acyl-carrier protein] reductase: fabG, A6B35_13285, A6B35_18100, A6B35_26785, A6B35_31380.
* (3R)-3-Hydroxyacyl-[acyl-carrier protein] <=> trans-2,3-Dehydroacyl-[acyl-carrier protein]. (3R)-3-Hydroxyacyl-[acyl-carrier protein] <=> trans-2,3-Dehydroacyl-[acyl-carrier protein] + H2O (R10208, EC 4.2.1.59). Catalysed by 3-hydroxyacyl-[acyl-carrier protein] dehydratase / trans-2-decenoyl-[acyl-carrier protein] isomerase: A6B35_07640; 3-hydroxyacyl-[acyl-carrier-protein] dehydratase: A6B35_18815.
* UDP-N-acetylmuramoyl-L-alanine <=> UDP-N-acetylmuramoyl-L-alanyl-D-glutamate. ATP + UDP-N-acetylmuramoyl-L-alanine + D-Glutamate <=> ADP + Orthophosphate + UDP-N-acetylmuramoyl-L-alanyl-D-glutamate (R02783, EC 6.3.2.9). Catalysed by UDP-N-acetylmuramoylalanine--D-glutamate ligase: murD (A6B35_22990).
* UDP-N-acetylmuramoyl-L-alanyl-gamma-D-glutamyl-L-lysine <=> UDPMurNAc(oyl-L-Ala-D-gamma-Glu-L-Lys-D-Ala-D-Ala). ATP + UDP-N-acetylmuramoyl-L-alanyl-gamma-D-glutamyl-L-lysine + D-Alanyl-D-alanine <=> ADP + Orthophosphate + UDPMurNAc(oyl-L-Ala-D-gamma-Glu-L-Lys-D-Ala-D-Ala) (R04573, EC 6.3.2.10). Catalysed by UDP-N-acetylmuramoyl-tripeptide--D-alanyl-D-alanine ligase: A6B35_23000.
* UDPMurNAc(oyl-L-Ala-D-gamma-Glu-L-Lys-D-Ala-D-Ala) <=> MurAc(oyl-L-Ala-D-gamma-Glu-L-Lys-D-Ala-D-Ala)-diphospho-undecaprenol. UDPMurNAc(oyl-L-Ala-D-gamma-Glu-L-Lys-D-Ala-D-Ala) + di-trans,poly-cis-Undecaprenyl phosphate <=> UMP + MurAc(oyl-L-Ala-D-gamma-Glu-L-Lys-D-Ala-D-Ala)-diphospho-undecaprenol (R05629, EC 2.7.8.13). Catalysed by phospho-N-acetylmuramoyl-pentapeptide-transferase: mraY.
* MurAc(oyl-L-Ala-D-gamma-Glu-L-Lys-D-Ala-D-Ala)-diphospho-undecaprenol <=> Undecaprenyl-diphospho-N-acetylmuramoyl-(N-acetylglucosamine)-L-alanyl-gamma-D-glutamyl-L-lysyl-D-alanyl-D-alanine. MurAc(oyl-L-Ala-D-gamma-Glu-L-Lys-D-Ala-D-Ala)-diphospho-undecaprenol + UDP-N-acetyl-alpha-D-glucosamine <=> Undecaprenyl-diphospho-N-acetylmuramoyl-(N-acetylglucosamine)-L-alanyl-gamma-D-glutamyl-L-lysyl-D-alanyl-D-alanine + UDP (R05662, EC 2.4.1.227). Catalysed by UDP-N-acetylglucosamine--N-acetylmuramyl-(pentapeptide) pyrophosphoryl-undecaprenol N-acetylglucosamine transferase: A6B35_22980.
* XTP <=> Xanthosine 5'-phosphate. XTP + H2O <=> Xanthosine 5'-phosphate + Diphosphate (R02720, EC 3.6.1.66). Catalysed by XTP/dITP diphosphohydrolase: A6B35_04090.
* 5-Hydroxyindoleacetaldehyde <=> Serotonin. Serotonin + H2O + Oxygen <=> 5-Hydroxyindoleacetaldehyde + Ammonia + Hydrogen peroxide (R02908, EC 1.4.3.4). Catalysed by monoamine oxidase: A6B35_01150, A6B35_03490.
* Pantetheine <=> Pantetheine 4'-phosphate. ATP + Pantetheine <=> ADP + Pantetheine 4'-phosphate (R02971, EC 2.7.1.33). Catalysed by type I pantothenate kinase: A6B35_05025.
* Reduced coenzyme F420 <=> Coenzyme F420. Coenzyme F420 + Hydrogen <=> Reduced coenzyme F420 (R03025, EC 1.12.98.1). Catalysed by coenzyme F420 hydrogenase subunit beta: A6B35_10450.
* UDP-N-acetylmuramoyl-L-alanine <=> UDP-N-acetylmuramate. ATP + UDP-N-acetylmuramate + L-Alanine <=> ADP + Orthophosphate + UDP-N-acetylmuramoyl-L-alanine (R03193, EC 6.3.2.8). Catalysed by UDP-N-acetylmuramate--alanine ligase: murC (A6B35_22975).
* 4-Trimethylammoniobutanal <=> 4-Trimethylammoniobutanoate. 4-Trimethylammoniobutanal + NAD+ + H2O <=> 4-Trimethylammoniobutanoate + NADH + H+ (R03283, EC 1.2.1.3). Catalysed by aldehyde dehydrogenase (NAD+): A6B35_06190, A6B35_10605, A6B35_11355, A6B35_16790, A6B35_24905.
* 3-Hydroxyphenylacetate <=> 3,4-Dihydroxyphenylacetate. 3-Hydroxyphenylacetate + Oxygen + NADH + H+ <=> 3,4-Dihydroxyphenylacetate + NAD+ + H2O (R03299, EC 1.14.14.9). Catalysed by 4-hydroxyphenylacetate 3-monooxygenase: A6B35_09760.
* 2-Carboxy-2,5-dihydro-5-oxofuran-2-acetate <=> 3-Carboxy-cis,cis-muconate (R03307, EC 5.5.1.2). Catalysed by 3-carboxy-cis,cis-muconate cycloisomerase: A6B35_23655.
* 3-Carboxy-cis,cis-muconate <=> 3,4-Dihydroxybenzoate. 3,4-Dihydroxybenzoate + Oxygen <=> 3-Carboxy-cis,cis-muconate (R01631, EC 1.13.11.3). Catalysed by protocatechuate 3,4-dioxygenase, alpha subunit: A6B35_23660; protocatechuate 3,4-dioxygenase, beta subunit: A6B35_23665.
* 2-Carboxy-2,5-dihydro-5-oxofuran-2-acetate <=> 2-Oxo-2,3-dihydrofuran-5-acetate. 2-Carboxy-2,5-dihydro-5-oxofuran-2-acetate <=> 2-Oxo-2,3-dihydrofuran-5-acetate + CO2 (R03470, EC 4.1.1.44). Catalysed by 4-carboxymuconolactone decarboxylase: A6B35_23670.
* 2',3'-Cyclic AMP <=> 3'-AMP. 2',3'-Cyclic AMP + H2O <=> 3'-AMP (R03537, EC 3.1.4.16). Catalysed by 2',3'-cyclic-nucleotide 2'-phosphodiesterase / 3'-nucleotidase: cpdB (A6B35_19550); 2',3'-cyclic-nucleotide 2'-phosphodiesterase: A6B35_02100.
* 3'-AMP <=> Adenosine. 3'-AMP + H2O <=> Adenosine + Orthophosphate (R01562, EC 3.1.3.6). Catalysed by 2',3'-cyclic-nucleotide 2'-phosphodiesterase / 3'-nucleotidase: cpdB; 5'/3'-nucleotidase: A6B35_21155.
* 2',3'-Cyclic UMP <=> 3'-UMP. 2',3'-Cyclic UMP + H2O <=> 3'-UMP (R03538, EC 3.1.4.16). Catalysed by 2',3'-cyclic-nucleotide 2'-phosphodiesterase / 3'-nucleotidase: cpdB; 2',3'-cyclic-nucleotide 2'-phosphodiesterase: A6B35_02100.
* 3'-UMP <=> Uridine. 3'-UMP + H2O <=> Uridine + Orthophosphate (R01877, EC 3.1.3.6). Catalysed by 2',3'-cyclic-nucleotide 2'-phosphodiesterase / 3'-nucleotidase: cpdB; 5'/3'-nucleotidase: A6B35_21155.
* Carbamate <=> Carbamoyl phosphate. ATP + Carbamate <=> ADP + Carbamoyl phosphate (R01395, EC 2.7.2.2, 6.3.5.5). Catalysed by carbamate kinase: A6B35_08340; carbamoyl-phosphate synthase large subunit: A6B35_25925; carbamoyl-phosphate synthase small subunit: A6B35_25840.
* L-Selenocysteine <=> L-Alanine + Hydrogen selenide. L-Selenocysteine + Reduced acceptor <=> Hydrogen selenide + L-Alanine + Acceptor (R03599, EC 4.4.1.16). Catalysed by cysteine desulfurase / selenocysteine lyase: A6B35_17700.
* Aminoacetone <=> Methylglyoxal. Aminoacetone + H2O + Oxygen <=> Methylglyoxal + Ammonia + Hydrogen peroxide (R02529, EC 1.4.3.4). Catalysed by monoamine oxidase: A6B35_01150, A6B35_03490.
* Phylloquinone <=> Phylloquinol. Phylloquinone + NADH + H+ <=> Phylloquinol + NAD+ (R03816, EC 1.6.5.2). Catalysed by NAD(P)H dehydrogenase (quinone): A6B35_09570, A6B35_21980; NAD(P)H dehydrogenase (quinone): A6B35_22430.
* Glutaminyl-tRNA <=> L-Glutamyl-tRNA(Gln). Glutaminyl-tRNA + L-Glutamate + Orthophosphate + ADP <=> L-Glutamyl-tRNA(Gln) + L-Glutamine + ATP + H2O (R03905, EC 6.3.5.7). Catalysed by aspartyl-tRNA(Asn)/glutamyl-tRNA(Gln) amidotransferase subunit A: A6B35_13620, gatA (A6B35_18650), A6B35_29290, A6B35_33470; aspartyl-tRNA(Asn)/glutamyl-tRNA(Gln) amidotransferase subunit B: gatB (A6B35_20245); aspartyl-tRNA(Asn)/glutamyl-tRNA(Gln) amidotransferase subunit C: A6B35_18640.
* 2',3'-Cyclic CMP <=> 3'-CMP. 2',3'-Cyclic CMP + H2O <=> 3'-CMP (R03929, EC 3.1.4.16). Catalysed by 2',3'-cyclic-nucleotide 2'-phosphodiesterase / 3'-nucleotidase: cpdB; 2',3'-cyclic-nucleotide 2'-phosphodiesterase: A6B35_02100.
* 3'-CMP <=> Cytidine. 3'-CMP + H2O <=> Cytidine + Orthophosphate (R02370, EC 3.1.3.6). Catalysed by 2',3'-cyclic-nucleotide 2'-phosphodiesterase / 3'-nucleotidase: cpdB; 5'/3'-nucleotidase: A6B35_21155.
* 2-Hydroxyglutarate <=> 2-Hydroxyglutaryl-CoA. Acetyl-CoA + 2-Hydroxyglutarate <=> Acetate + 2-Hydroxyglutaryl-CoA (R04000, EC 2.8.3.12). Catalysed by glutaconate CoA-transferase, subunit A: A6B35_23635; glutaconate CoA-transferase, subunit B: A6B35_23640.
* 3-Hydroxyisovaleryl-CoA <=> 3-Methylcrotonyl-CoA. 3-Hydroxyisovaleryl-CoA <=> 3-Methylcrotonyl-CoA + H2O (R04137, EC 4.2.1.17). Catalysed by enoyl-CoA hydratase: A6B35_07710; 3-hydroxyacyl-CoA dehydrogenase / enoyl-CoA hydratase / 3-hydroxybutyryl-CoA epimerase: A6B35_07885.
* alpha-D-Galactosyl-(1->4)-beta-D-galactosyl-(1->4)-beta-D-glucosyl-(1<->1)-ceramide <=> Lactosylceramide. alpha-D-Galactosyl-(1->4)-beta-D-galactosyl-(1->4)-beta-D-glucosyl-(1<->1)-ceramide + H2O <=> D-Galactose + Lactosylceramide (R03618, EC 3.2.1.22). Catalysed by alpha-galactosidase: A6B35_27230, A6B35_27255.
* (2S,3S)-3-Hydroxy-2-methylbutanoyl-CoA <=> 2-Methylacetoacetyl-CoA. (2S,3S)-3-Hydroxy-2-methylbutanoyl-CoA + NAD+ <=> 2-Methylacetoacetyl-CoA + NADH + H+ (R04203, EC 1.1.1.35). Catalysed by 3-hydroxyacyl-CoA dehydrogenase / enoyl-CoA hydratase / 3-hydroxybutyryl-CoA epimerase: A6B35_07885.
* (2S,3S)-3-Hydroxy-2-methylbutanoyl-CoA <=> 2-Methylbut-2-enoyl-CoA. (2S,3S)-3-Hydroxy-2-methylbutanoyl-CoA <=> 2-Methylbut-2-enoyl-CoA + H2O (R04204, EC 4.2.1.17). Catalysed by enoyl-CoA hydratase: A6B35_07710; 3-hydroxyacyl-CoA dehydrogenase / enoyl-CoA hydratase / 3-hydroxybutyryl-CoA epimerase: A6B35_07885.
* 2-Methylbut-2-enoyl-CoA <=> (S)-2-Methylbutanoyl-CoA. (S)-2-Methylbutanoyl-CoA + Acceptor <=> 2-Methylbut-2-enoyl-CoA + Reduced acceptor (R03172, EC 1.3.8.7). Catalysed by acyl-CoA dehydrogenase: A6B35_06070, A6B35_07150, A6B35_28205, A6B35_33640.
* 2-Pyrone-4,6-dicarboxylate <=> (1E)-4-Oxobut-1-ene-1,2,4-tricarboxylate. 2-Pyrone-4,6-dicarboxylate + H2O <=> (1E)-4-Oxobut-1-ene-1,2,4-tricarboxylate (R04277, EC 3.1.1.57). Catalysed by 2-pyrone-4,6-dicarboxylate lactonase: A6B35_15240.
* trans-3-Hydroxy-L-proline <=> 1-Pyrroline-2-carboxylate. trans-3-Hydroxy-L-proline <=> 1-Pyrroline-2-carboxylate + H2O (R04374, EC 4.2.1.77). Catalysed by trans-L-3-hydroxyproline dehydratase: A6B35_24580.
* 4-Carboxy-4-hydroxy-2-oxoadipate <=> (1E)-4-Oxobut-1-ene-1,2,4-tricarboxylate. 4-Carboxy-4-hydroxy-2-oxoadipate <=> (1E)-4-Oxobut-1-ene-1,2,4-tricarboxylate + H2O (R04478, EC 4.2.1.83). Catalysed by 4-oxalmesaconate hydratase: A6B35_25140.
* 3-(3-Hydroxyphenyl)propanoic acid <=> 3-(2,3-Dihydroxyphenyl)propanoate. 3-(3-Hydroxyphenyl)propanoic acid + Oxygen + NADH + H+ <=> 3-(2,3-Dihydroxyphenyl)propanoate + H2O + NAD+ (R06786, EC 1.14.13.127). Catalysed by 3-(3-hydroxy-phenyl)propionate hydroxylase: A6B35_25120.
* Phenylpropanoate <=> cis-3-(Carboxy-ethyl)-3,5-cyclo-hexadiene-1,2-diol. Phenylpropanoate + Oxygen + NADH + H+ <=> cis-3-(Carboxy-ethyl)-3,5-cyclo-hexadiene-1,2-diol + NAD+ (R06782, EC 1.14.12.19). Catalysed by 3-phenylpropionate/trans-cinnamate dioxygenase ferredoxin reductase component: A6B35_05100, A6B35_07480, A6B35_25065, A6B35_29565, A6B35_29725, A6B35_31420; 3-phenylpropionate/trans-cinnamate dioxygenase ferredoxin component: A6B35_05105, A6B35_14795, A6B35_23575, A6B35_26425.
* 5-Hydroxyindoleacetaldehyde <=> 5-Hydroxyindoleacetate. 5-Hydroxyindoleacetaldehyde + NAD+ + H2O <=> 5-Hydroxyindoleacetate + H+ + NADH (R04903, EC 1.2.1.3). Catalysed by aldehyde dehydrogenase (NAD+): A6B35_06190, A6B35_10605, A6B35_11355, A6B35_16790, A6B35_24905.
* 5-Hydroxykynurenamine <=> 4,6-Dihydroxyquinoline. 5-Hydroxykynurenamine + H2O + Oxygen <=> 4,6-Dihydroxyquinoline + Ammonia + Hydrogen peroxide + H2O (R04908, EC 1.4.3.4). Catalysed by monoamine oxidase: A6B35_01150, A6B35_03490.
* 5-Hydroxykynurenamine <=> 5-Hydroxykynurenine. 5-Hydroxykynurenamine + CO2 <=> 5-Hydroxykynurenine (R04909, EC 4.1.1.28). Catalysed by aromatic-L-amino-acid/L-tryptophan decarboxylase: A6B35_18470, A6B35_26655.
* Se-Methyl-L-selenocysteine <=> Methaneselenol. Se-Methyl-L-selenocysteine + H2O <=> Pyruvate + Ammonia + Methaneselenol (R09366, EC 4.4.1.1). Catalysed by cystathionine gamma-lyase: A6B35_03975, A6B35_23030.
* L-Selenocystathionine <=> Selenohomocysteine. L-Selenocystathionine + H2O <=> Selenohomocysteine + Ammonia + Pyruvate (R04941, EC 4.4.1.13). Catalysed by cysteine-S-conjugate beta-lyase: A6B35_15690.
* Selenohomocysteine <=> L-Selenomethionine. Selenohomocysteine + 5-Methyltetrahydropteroyltri-L-glutamate <=> L-Selenomethionine + Tetrahydropteroyltri-L-glutamate (R09365, EC 2.1.1.13, 2.1.1.14). Catalysed by 5-methyltetrahydrofolate--homocysteine methyltransferase: A6B35_21710, A6B35_21815; 5-methyltetrahydropteroyltriglutamate--homocysteine methyltransferase: A6B35_31075.
* L-Selenomethionine <=> Methaneselenol. L-Selenomethionine + H2O <=> Methaneselenol + Ammonia + 2-Oxobutanoate (R04770, EC 4.4.1.1, 4.4.1.11). Catalysed by cystathionine gamma-lyase: A6B35_03975, A6B35_23030; methionine-gamma-lyase: A6B35_23200, A6B35_32500.
* L-Selenomethionine <=> Selenomethionyl-tRNA(Met). ATP + L-Selenomethionine + tRNA(Met) <=> AMP + Diphosphate + Selenomethionyl-tRNA(Met) (R04773, EC 6.1.1.10). Catalysed by methionyl-tRNA synthetase: A6B35_19330, A6B35_32520.
* 2',3'-Cyclic GMP <=> Guanosine 3'-phosphate. 2',3'-Cyclic GMP + H2O <=> Guanosine 3'-phosphate (R05135, EC 3.1.4.16). Catalysed by 2',3'-cyclic-nucleotide 2'-phosphodiesterase / 3'-nucleotidase: cpdB; 2',3'-cyclic-nucleotide 2'-phosphodiesterase: A6B35_02100.
* Guanosine 3'-phosphate <=> Guanosine. Guanosine 3'-phosphate + H2O <=> Guanosine + Orthophosphate (R02148, EC 3.1.3.6). Catalysed by 2',3'-cyclic-nucleotide 2'-phosphodiesterase / 3'-nucleotidase: cpdB; 5'/3'-nucleotidase: A6B35_21155.
* trans-3-Chloroacrylic acid <=> trans-3-Chloroallyl aldehyde. trans-3-Chloroallyl aldehyde + H2O <=> trans-3-Chloroacrylic acid + 2 H+ (R05237, EC 1.2.1.3). Catalysed by aldehyde dehydrogenase (NAD+): A6B35_06190, A6B35_10605, A6B35_11355, A6B35_16790, A6B35_24905.
* trans-3-Chloroallyl aldehyde <=> trans-3-Chloro-2-propene-1-ol. trans-3-Chloro-2-propene-1-ol + NAD+ <=> trans-3-Chloroallyl aldehyde + NADH + H+ (R05233, EC 1.1.1.1). Catalysed by alcohol dehydrogenase: A6B35_21400; S-(hydroxymethyl)glutathione dehydrogenase / alcohol dehydrogenase: A6B35_20705, A6B35_25030, A6B35_29705; alcohol dehydrogenase, propanol-preferring: A6B35_08365.
* cis-3-Chloroacrylic acid <=> cis-3-Chloroallyl aldehyde. cis-3-Chloroallyl aldehyde + H2O <=> cis-3-Chloroacrylic acid + 2 H+ (R05238, EC 1.2.1.3). Catalysed by aldehyde dehydrogenase (NAD+): A6B35_06190, A6B35_10605, A6B35_11355, A6B35_16790, A6B35_24905.
* cis-3-Chloroallyl aldehyde <=> cis-3-Chloro-2-propene-1-ol. cis-3-Chloro-2-propene-1-ol + NAD+ <=> cis-3-Chloroallyl aldehyde + NADH + H+ (R05234, EC 1.1.1.1). Catalysed by alcohol dehydrogenase: A6B35_21400; S-(hydroxymethyl)glutathione dehydrogenase / alcohol dehydrogenase: A6B35_20705, A6B35_25030, A6B35_29705; alcohol dehydrogenase, propanol-preferring: A6B35_08365.
* Chloroacetic acid <=> Chloroacetaldehyde. Chloroacetaldehyde + NAD+ + H2O <=> Chloroacetic acid + NADH + H+ (R05286, EC 1.2.1.3). Catalysed by aldehyde dehydrogenase (NAD+): A6B35_06190, A6B35_10605, A6B35_11355, A6B35_16790, A6B35_24905.
* Chloroacetic acid <=> Glycolate. Chloroacetic acid + H2O <=> Glycolate + Hydrochloric acid (R05287, EC 3.8.1.2). Catalysed by 2-haloacid dehalogenase: A6B35_05925, A6B35_11935, A6B35_12465, A6B35_24925.
* 2-Chloromaleylacetate <=> 2-Maleylacetate. 2-Chloromaleylacetate + NADH <=> 2-Maleylacetate + NAD+ + Cl- (R05355, EC 1.3.1.32). Catalysed by maleylacetate reductase: A6B35_10165, A6B35_30245.
* cis-2-Chloro-4-carboxymethylenebut-2-en-1,4-olide <=> 2-Chloromaleylacetate. cis-2-Chloro-4-carboxymethylenebut-2-en-1,4-olide + H2O <=> 2-Chloromaleylacetate (R05511, EC 3.1.1.45). Catalysed by carboxymethylenebutenolidase: A6B35_21760, A6B35_22785.
* 4-Chlorophenol <=> 4-Chlorocatechol. 4-Chlorophenol + Oxygen + NADPH + H+ <=> 4-Chlorocatechol + NADP+ + H2O (R05441, EC 1.14.13.20). Catalysed by 2,4-dichlorophenol 6-monooxygenase: A6B35_10195.
* 4-Chlorocatechol <=> 5-Chloro-2-hydroxymuconic semialdehyde. 4-Chlorocatechol + Oxygen <=> 5-Chloro-2-hydroxymuconic semialdehyde (R05406, EC 1.13.11.2). Catalysed by catechol 2,3-dioxygenase: A6B35_25105; catechol 2,3-dioxygenase: A6B35_14825, A6B35_17900.
* Biuret <=> Urea-1-carboxylate. Biuret + H2O <=> Urea-1-carboxylate + Ammonia (R05563, EC 3.5.1.84). Catalysed by biuret amidohydrolase: A6B35_02875, A6B35_21300, A6B35_21310.
* Cobalt-precorrin 3 <=> Cobalt-precorrin 4. Cobalt-precorrin 3 + S-Adenosyl-L-methionine <=> Cobalt-precorrin 4 + S-Adenosyl-L-homocysteine (R05809, EC 2.1.1.131). Catalysed by precorrin-3B C17-methyltransferase / cobalt-factor III methyltransferase: A6B35_22290.
* L-Allothreonine <=> Glycine. L-Allothreonine <=> Glycine + Acetaldehyde (R06171, EC 4.1.2.48). Catalysed by threonine aldolase: A6B35_27945, A6B35_33490.
* (R,R)-Tartaric acid <=> 2-Hydroxy-3-oxosuccinate. (R,R)-Tartaric acid + NAD+ <=> 2-Hydroxy-3-oxosuccinate + NADH + H+ (R06180, EC 1.1.1.93). Catalysed by tartrate dehydrogenase/decarboxylase / D-malate dehydrogenase: A6B35_24910.
* 4-Fluoromuconolactone <=> 2-Maleylacetate. 4-Fluoromuconolactone + H2O <=> 2-Maleylacetate + Hydrofluoric acid (R08121, EC 3.1.1.45). Catalysed by carboxymethylenebutenolidase: A6B35_21760, A6B35_22785.
* FADH2 <=> FAD. FADH2 + NAD+ <=> FAD + NADH + H+ (R09748, EC 1.5.1.36). Catalysed by flavin-dependent trigonelline monooxygenase, reductase component: A6B35_23750, A6B35_30565.
* 1D-chiro-Inositol <=> 1-Keto-D-chiro-inositol. 1D-chiro-Inositol + NAD+ <=> 1-Keto-D-chiro-inositol + NADH + H+ (R09951, EC 1.1.1.369). Catalysed by myo-inositol 2-dehydrogenase / D-chiro-inositol 1-dehydrogenase: A6B35_05135.
* Biotin sulfoxide <=> Biotin. Biotin sulfoxide + NADPH + H+ <=> Biotin + NADP+ + H2O (R10127, EC 1.-.-.-). Catalysed by biotin/methionine sulfoxide reductase: A6B35_11245.
* 2-Dehydro-3-deoxy-L-fuconate <=> 2,4-Diketo-3-deoxy-L-fuconate. 2-Dehydro-3-deoxy-L-fuconate + NAD+ <=> 2,4-Diketo-3-deoxy-L-fuconate + NADH + H+ (R10690, EC 1.1.1.434). Catalysed by 2-dehydro-3-deoxy-L-fuconate 4-dehydrogenase: A6B35_06185.
* Propane <=> Propan-2-ol. Propane + NADH + H+ + Oxygen <=> Propan-2-ol + NAD+ + H2O (R10702, EC 1.14.13.227). Catalysed by propane 2-monooxygenase large subunit: A6B35_24810; propane 2-monooxygenase small subunit: A6B35_24800; propane monooxygenase reductase component: A6B35_24805; propane monooxygenase coupling protein: A6B35_24795.
* Propan-2-ol <=> Acetone. Propan-2-ol + NAD+ <=> Acetone + NADH + H+ (R10703, EC 1.1.1.-). Catalysed by NAD+-dependent secondary alcohol dehydrogenase Adh1: A6B35_24775.
* 2-Aminoethylphosphonate <=> (2-Amino-1-hydroxyethyl)phosphonate. 2-Aminoethylphosphonate + 2-Oxoglutarate + Oxygen <=> (2-Amino-1-hydroxyethyl)phosphonate + Succinate + CO2 (R10724, EC 1.14.11.46). Catalysed by 2-aminoethylphosphonate dioxygenase: A6B35_30635.
* L-Allothreonine <=> L-2-Amino-3-oxobutanoic acid. L-Allothreonine + NADP+ <=> L-2-Amino-3-oxobutanoic acid + NADPH + H+ (R10851, EC 1.1.1.381). Catalysed by 3-hydroxy acid dehydrogenase / malonic semialdehyde reductase: A6B35_24210.
* (S)-2-Aminobutanoate <=> 2-Oxobutanoate. (S)-2-Aminobutanoate + 2-Oxoglutarate <=> 2-Oxobutanoate + L-Glutamate (R10991, EC 2.6.1.42). Catalysed by branched-chain amino acid aminotransferase: A6B35_12470, A6B35_26300.
* (S)-2-Aminobutanoate <=> gamma-L-Glutamyl-L-2-aminobutyrate. ATP + L-Glutamate + (S)-2-Aminobutanoate <=> ADP + Orthophosphate + gamma-L-Glutamyl-L-2-aminobutyrate (R10993, EC 6.3.2.2). Catalysed by glutamate---cysteine ligase: A6B35_09325.
* gamma-L-Glutamyl-L-2-aminobutyrate <=> Ophthalmate. ATP + gamma-L-Glutamyl-L-2-aminobutyrate + Glycine <=> ADP + Orthophosphate + Ophthalmate (R10994, EC 6.3.2.3). Catalysed by glutathione synthase: A6B35_04200, A6B35_09445.
* H. pylori KDO2-lipid IVA <=> Stearoyl-KDO2-lipid IVA. Octadecanoyl-[acyl-carrier protein] + H. pylori KDO2-lipid IVA <=> Stearoyl-KDO2-lipid IVA + Acyl-carrier protein (R12193, EC 2.3.1.-). Catalysed by Kdo2-lipid IVA lauroyltransferase/acyltransferase: A6B35_21580.
* Acyl-[acyl-carrier protein] <=> Acyl phosphate. Acyl-[acyl-carrier protein] + Orthophosphate <=> Acyl phosphate + Acyl-carrier protein (R12240, EC 2.3.1.274). Catalysed by phosphate acyltransferase: A6B35_17230.
* Acyl-[acyl-carrier protein] + Malonyl-[acyl-carrier protein] <=> 3-Oxoacyl-[acyl-carrier protein] + CO2 + Acyl-carrier protein (R02768, EC 2.3.1.179, 2.3.1.41). Catalysed by 3-oxoacyl-[acyl-carrier-protein] synthase I: A6B35_07635, A6B35_24005; 3-oxoacyl-[acyl-carrier-protein] synthase II: A6B35_13295, A6B35_21565, A6B35_21570, A6B35_25175.
* Magnesium protoporphyrin monomethyl ester + S-Adenosyl-L-methionine + H2O <=> 13(1)-Hydroxy-magnesium-protoporphyrin IX 13-monomethyl ester + 5'-Deoxyadenosine + L-Methionine (R06268, EC 1.21.98.3). Catalysed by anaerobic magnesium-protoporphyrin IX monomethyl ester cyclase: A6B35_04645.
* 13(1)-Hydroxy-magnesium-protoporphyrin IX 13-monomethyl ester + S-Adenosyl-L-methionine <=> 13(1)-Oxo-magnesium-protoporphyrin IX 13-monomethyl ester + 5'-Deoxyadenosine + L-Methionine (R06269, EC 1.21.98.3). Catalysed by anaerobic magnesium-protoporphyrin IX monomethyl ester cyclase: A6B35_04645.
* 13(1)-Oxo-magnesium-protoporphyrin IX 13-monomethyl ester + S-Adenosyl-L-methionine <=> Divinylprotochlorophyllide + 5'-Deoxyadenosine + L-Methionine (R06270, EC 1.21.98.3). Catalysed by anaerobic magnesium-protoporphyrin IX monomethyl ester cyclase: A6B35_04645.

[Other genes on the map]
* A6B35_24670: peptidase S41 [K00404; EC 7.1.1.9]
* A6B35_30335: peptidase S41 [K00404; EC 7.1.1.9]
* A6B35_24675: peptidase S41 [K00405]
* A6B35_30330: peptidase S41 [K00405]
* A6B35_24685: cytochrome C oxidase Cbb3 [K00406]
* A6B35_30320: cytochrome C oxidase Cbb3 [K00406]
* A6B35_24680: nitrogen fixation protein FixQ [K00407]
* A6B35_30325: nitrogen fixation protein FixQ [K00407]
* A6B35_26505: ubiquinol-cytochrome c reductase iron-sulfur subunit [K00411; EC 7.1.1.8]
* A6B35_26500: cytochrome B [K00412]
* A6B35_26495: ribosomal protein P2 [K00413]
* A6B35_11515: F0F1 ATP synthase subunit A [K02108]
* A6B35_11525: ATP F0F1 synthase subunit B' [K02109]
* A6B35_11530: ATP F0F1 synthase subunit B [K02109]
* A6B35_11520: ATP F0F1 synthase subunit C [K02110]
* A6B35_02490: F0F1 ATP synthase subunit alpha [K02111; EC 7.1.2.2, 7.2.2.1]
* A6B35_02480: F0F1 ATP synthase subunit beta [K02112; EC 7.1.2.2, 7.2.2.1]
* A6B35_02495: F0F1 ATP synthase subunit delta [K02113]
* A6B35_02475: F0F1 ATP synthase subunit epsilon [K02114]
* A6B35_02485: F0F1 ATP synthase subunit gamma [K02115]
* A6B35_11835: cytochrome C oxidase assembly protein [K02258]
* A6B35_11825: cytochrome c oxidase subunit I [K02274; EC 7.1.1.9]
* A6B35_21025: cytochrome c oxidase subunit I [K02274; EC 7.1.1.9]
* A6B35_11820: cytochrome C oxidase subunit II [K02275; EC 7.1.1.9]
* A6B35_21020: cytochrome-c oxidase [K02275; EC 7.1.1.9]
* A6B35_11840: cytochrome B562 [K02276; EC 7.1.1.9]
* A6B35_21030: cytochrome-c oxidase [K02276; EC 7.1.1.9]
* A6B35_21035: bb3-type cytochrome oxidase subunit IV [K02276; EC 7.1.1.9]
* A6B35_21040: cytochrome C oxidase subunit IV [K02277; EC 7.1.1.9]
* A6B35_09275: cytochrome o ubiquinol oxidase subunit III [K02299]
* A6B35_09280: cytochrome o ubiquinol oxidase subunit IV [K02300]
* A6B35_12180: transporter [K02431; EC 5.1.3.29]
* A6B35_17510: ribose ABC transporter [K02431; EC 5.1.3.29]
* A6B35_14570: ferredoxin [K02639]
* A6B35_26105: lipopolysaccharide heptosyltransferase I [K02841; EC 2.4.99.23]
* A6B35_19635: lipopolysaccharide heptosyltransferase II [K02843; EC 2.4.99.24]
* A6B35_26100: lipopolysaccharide heptosyltransferase II [K02843; EC 2.4.99.24]
* A6B35_12150: ligase [K02847; EC 2.4.99.26]
* A6B35_12010: glycosyl transferase family 9 [K02849; EC 2.4.99.25]
* A6B35_23010: cell division protein [K03587; EC 3.4.16.4]
* A6B35_01545: monofunctional biosynthetic peptidoglycan transglycosylase [K03814; EC 2.4.99.28]
* A6B35_09640: pyridine nucleotide-disulfide oxidoreductase [K03885; EC 1.6.5.9]
* A6B35_19555: NADH dehydrogenase [K03885; EC 1.6.5.9]
* A6B35_12555: penicillin-binding protein [K05366; EC 2.4.99.28, 3.4.16.4]
* A6B35_20160: penicillin-binding protein [K05366; EC 2.4.99.28, 3.4.16.4]
* A6B35_28985: penicillin-binding protein [K05366; EC 2.4.99.28, 3.4.16.4]
* A6B35_23380: penicillin-binding protein 1C [K05367; EC 2.4.99.28]
* A6B35_19315: D-alanyl-D-alanine carboxypeptidase [K07258; EC 3.4.16.4]
* A6B35_07365: cytochrome C [K08738]
* A6B35_14560: hypothetical protein [K08738]
* A6B35_21065: cytochrome C [K08738]
* A6B35_26695: cytochrome C [K08738]
* A6B35_30850: cytochrome c family protein [K08738]
* A6B35_32780: hypothetical protein [K08738]
* A6B35_32525: hypothetical protein [K10531; EC 1.14.13.195, 1.14.13.196]
* A6B35_30230: glycine cleavage system protein T [K15066; EC 2.1.1.341]

[Modules complete in this genome]
* Valine/isoleucine biosynthesis, pyruvate => valine / 2-oxobutanoate => isoleucine (M00019)
* Serine biosynthesis, glycerate-3P => serine (M00020)
* Cysteine biosynthesis, serine => cysteine (M00021)
* Shikimate pathway, phosphoenolpyruvate + erythrose-4P => chorismate (M00022)
* Tryptophan biosynthesis, chorismate => tryptophan (M00023)
* Tetrahydrofolate biosynthesis, GTP => THF (M00126)
* C10-C20 isoprenoid biosynthesis, bacteria (M00364)
* Histidine biosynthesis, PRPP => histidine (M00026)
* Ornithine biosynthesis, glutamate => ornithine (M00028)
* Pyrimidine degradation, uracil => beta-alanine, thymine => 3-aminoisobutanoate (M00046)
* De novo purine biosynthesis, PRPP + glutamine => IMP (M00048)
* Adenine ribonucleotide biosynthesis, IMP => ADP,ATP (M00049)
* Guanine ribonucleotide biosynthesis, IMP => GDP,GTP (M00050)
* Pyrimidine ribonucleotide biosynthesis, UMP => UDP/UTP,CDP/CTP (M00052)
* Cytochrome c oxidase, cbb3-type (M00156)
* Polyamine biosynthesis, arginine => ornithine => putrescine (M00134)
* beta-Oxidation, acyl-CoA synthesis (M00086)
* ADP-LDmanHep biosynthesis, sedoheptulose-7P => ADP-LDmanHep (M00064)
* C1-unit interconversion, prokaryotes (M00140)
* Cysteine biosynthesis, homocysteine + serine => cysteine (M00338)
* Histidine degradation, histidine => N-formiminoglutamate => glutamate (M00045)
* NADH:quinone oxidoreductase, prokaryotes (M00144)
* Succinate dehydrogenase, prokaryotes (M00149)
* Citrate cycle, first carbon oxidation, oxaloacetate => 2-oxoglutarate (M00010)
* Citrate cycle, second carbon oxidation, 2-oxoglutarate => oxaloacetate (M00011)
* Glyoxylate cycle (M00012)
* Glycolysis, core module involving three-carbon compounds (M00002)
* Gluconeogenesis, oxaloacetate => fructose-6P (M00003)
* Pentose phosphate pathway (Pentose phosphate cycle) (M00004)
* PRPP biosynthesis, ribose-5P => PRPP (M00005)
* Pentose phosphate pathway, oxidative phase, glucose-6P => ribulose-5P (M00006)
* Glycolysis (Embden-Meyerhof pathway), glucose => pyruvate (M00001)
* NAD biosynthesis, aspartate => quinolinate => NAD (M00115)
* Glutathione biosynthesis, glutamate => glutathione (M00118)
* Pantothenate biosynthesis, valine/L-aspartate => pantothenate (M00119)
* Pentose phosphate pathway, non-oxidative phase, fructose-6P => ribose-5P (M00007)
* Entner-Doudoroff pathway, glucose-6P => glyceraldehyde-3P + pyruvate (M00008)
* Citrate cycle (TCA cycle, Krebs cycle) (M00009)
* Proline biosynthesis, glutamate => proline (M00015)
* Lysine biosynthesis, succinyl-DAP pathway, aspartate => lysine (M00016)
* Threonine biosynthesis, aspartate => homoserine => threonine (M00018)
* Coenzyme A biosynthesis, pantothenate => CoA (M00120)
* Biotin biosynthesis, pimeloyl-ACP/CoA => biotin (M00123)
* Propanoyl-CoA metabolism, propanoyl-CoA => succinyl-CoA (M00741)
* Cytochrome bc1 complex respiratory unit (M00151)
* Cytochrome c oxidase, prokaryotes (M00155)
* UDP-Glc biosynthesis, Glc => UDP-Glc (M00549)
* Galactonate degradation, De Ley-Doudoroff pathway, galactonate => glycerate-3P (M00552)
* Betaine biosynthesis, choline => betaine (M00555)
* Glycine cleavage system (M00621)
* Cytochrome o ubiquinol oxidase (M00417)
* Assimilatory nitrate reduction, nitrate => ammonia (M00531)
* Isoleucine biosynthesis, threonine => 2-oxobutanoate => isoleucine (M00570)
* F-type ATPase, prokaryotes and chloroplasts (M00157)
* Leucine biosynthesis, 2-oxoisovalerate => 2-oxoisocaproate (M00432)
* Fatty acid biosynthesis, initiation (M00082)
* Fatty acid biosynthesis, elongation (M00083)
* CAM (Crassulacean acid metabolism), dark (M00168)
* Pyruvate oxidation, pyruvate => acetyl-CoA (M00307)
* Phosphatidylcholine (PC) biosynthesis, PE => PC (M00091)
* Phosphatidylethanolamine (PE) biosynthesis, PA => PS => PE (M00093)
* CAM (Crassulacean acid metabolism), light (M00169)
* Nitrogen fixation, nitrogen => ammonia (M00175)
* Arginine biosynthesis, ornithine => arginine (M00844)
* dTDP-L-Rha biosynthesis, Glc-1P => dTDP-L-Rha (M00793)
* Glycogen biosynthesis, glucose-1P => glycogen/starch (M00854)
* Lipoic acid biosynthesis, plants and bacteria, octanoyl-ACP => dihydrolipoyl-E2/H (M00881)
* Molybdenum cofactor biosynthesis, GTP => molybdenum cofactor (M00880)
* Betaine degradation, bacteria, betaine => pyruvate (M00975)
* Proline degradation, proline => glutamate (M00970)
* Guanine ribonucleotide degradation, GMP => Urate (M00959)
* UDP-GlcNAc biosynthesis, prokaryotes, Fru-6P => UDP-GlcNAc (M00909)
* Adenine ribonucleotide degradation, AMP => Urate (M00958)
* Ectoine degradation, ectoine => aspartate (M00919)
* UDP-MurNAc biosynthesis, Fru-6P => UDP-MurNAc (M00995)
* GDP-L-Fuc biosynthesis, GDP-Man => GDP-L-Fuc (M01016)
* PreQ1 biosynthesis, GTP => 7-Aminomethyl-7-deazaguanine (M00988)
* UDP-Xyl/L-Ara biosynthesis, UDP-Glc => UDP-Xyl => UDP-L-Ala (M00997)
* UDP-GlcA/GalA biosynthesis, UDP-Glc => UDP-GlcA => UDP-GalA (M00999)

[Related pathways]
* Glycolysis / Gluconeogenesis; Citrate cycle (TCA cycle); Pentose phosphate pathway; Pentose and glucuronate interconversions; Fructose and mannose metabolism; Galactose metabolism; Ascorbate and aldarate metabolism; Fatty acid biosynthesis; Fatty acid degradation; Ubiquinone and other terpenoid-quinone biosynthesis; Oxidative phosphorylation; Arginine biosynthesis; Purine metabolism; Pyrimidine metabolism; Alanine, aspartate and glutamate metabolism; Glycine, serine and threonine metabolism; Monobactam biosynthesis; Cysteine and methionine metabolism; Valine, leucine and isoleucine degradation; Valine, leucine and isoleucine biosynthesis; Lysine biosynthesis; Lysine degradation; Arginine and proline metabolism; Carbapenem biosynthesis; Histidine metabolism; Tyrosine metabolism; Phenylalanine metabolism; Chlorocyclohexane and chlorobenzene degradation; Benzoate degradation; Fluorobenzoate degradation; Tryptophan metabolism; Phenylalanine, tyrosine and tryptophan biosynthesis; Novobiocin biosynthesis; beta-Alanine metabolism; Taurine and hypotaurine metabolism; Phosphonate and phosphinate metabolism; Selenocompound metabolism; Cyanoamino acid metabolism; D-Amino acid metabolism; Glutathione metabolism; Starch and sucrose metabolism; Amino sugar and nucleotide sugar metabolism; Streptomycin biosynthesis; Polyketide sugar unit biosynthesis; Acarbose and validamycin biosynthesis; Lipopolysaccharide biosynthesis; O-Antigen nucleotide sugar biosynthesis; Exopolysaccharide biosynthesis; Peptidoglycan biosynthesis; Teichoic acid biosynthesis; Glycerolipid metabolism; Inositol phosphate metabolism; Glycerophospholipid metabolism; Sphingolipid metabolism; Pyruvate metabolism; Xylene degradation; Toluene degradation; Chloroalkane and chloroalkene degradation; Naphthalene degradation; Aminobenzoate degradation; Glyoxylate and dicarboxylate metabolism; Propanoate metabolism; Styrene degradation; Butanoate metabolism; C5-Branched dibasic acid metabolism; One carbon pool by folate; Methane metabolism; Carbon fixation in photosynthetic organisms; Thiamine metabolism; Riboflavin metabolism; Vitamin B6 metabolism; Nicotinate and nicotinamide metabolism; Pantothenate and CoA biosynthesis; Biotin metabolism; Lipoic acid metabolism; Folate biosynthesis; Atrazine degradation; Porphyrin metabolism; Terpenoid backbone biosynthesis; Carotenoid biosynthesis; Pinene, camphor and geraniol degradation; Nitrogen metabolism; Sulfur metabolism; Caprolactam degradation; Biosynthesis of various other secondary metabolites; Biosynthesis of various plant secondary metabolites; Biosynthesis of unsaturated fatty acids
